AGORA2 Bacillus mycoides AH621: Methane metabolism
Organism: Bacillus mycoides AH621
3 reactions and 2 genes.

1. alpha,beta-Dihydroxyethyl-TPP:formaldehyde glycolaldehydetransferase
   alpha,beta-Dihydroxyethyl-ThDP + formaldehyde ⇌ glycerone + H+ + Thiamine diphosphate  (cytosol)
   Genes: WP_002165084.1

2. D-Xylulose-5-phosphate:formaldehyde glycolaldehydetransferase
   formaldehyde + D-xylulose 5-phosphate(2-) ⇌ glycerone + Glyceraldehyde 3-phosphate  (cytosol)
   Genes: WP_002165084.1

3. 5,10-Methylenetetrahydromethanopterin: NADP+ Oxidoreductase
   5,10-Methylenetetrahydromethanopterin + NADP+ ⇌ 5,10-Methenyl-5,6,7,8-tetrahydromethanopterin + NADPH  (cytosol)
   Genes: WP_002010035.1